Glycine and Serine Metabolism in an organism or community that the file does not name
Subsystem of Ec_iAF1260 (cdanielmachado/framed), a genome-scale metabolic model of an organism or community that the file does not name. It holds 14 reactions and 15 genes.

reaction | equation | compartment | EC | gene rule | PMID
D serine dehydrogenase | NADP+ + D Serine <=> 2 Aminomalonate semialdehyde + H + Nicotinamide adenine dinucleotide phosphate reduced | cytosol | - | ydfG | -
L serine dehydrogenase | NADP+ + L Serine <=> 2 Aminomalonate semialdehyde + H + Nicotinamide adenine dinucleotide phosphate reduced | cytosol | 1.1.1.276 | ydfG | -
glycerate kinase | ATP + R Glycerate => D Glycerate 2 phosphate + ADP + H | cytosol | 2.7.1.31 | garK | -
N methyltryptophan oxidase | N Methyltryptophan + H2O + O2 => Formaldehyde + Hydrogen peroxide + L Tryptophan | cytosol | 1.5.3.2 | solA | -
phosphoglycerate dehydrogenase | 3 Phospho D glycerate + NAD+ => 3 Phosphohydroxypyruvate + H + Nicotinamide adenine dinucleotide reduced | cytosol | 1.1.1.95 | serA | -
phosphoserine transaminase | 3 Phosphohydroxypyruvate + L Glutamate => 2 Oxoglutarate + O Phospho L serine | cytosol | 2.6.1.52 | serC | -
phosphoserine phosphatase L serine | H2O + O Phospho L serine => Phosphate + L Serine | cytosol | 3.1.3.3 | serB | -
glycine hydroxymethyltransferase reversible | L Serine + 5 6 7 8 Tetrahydrofolate <=> Glycine + H2O + 5 10 Methylenetetrahydrofolate | cytosol | 2.1.2.1 | glyA | -
glycine C acetyltransferase | Acetyl CoA + Glycine <=> L 2 Amino 3 oxobutanoate + CoA | cytosol | 2.3.1.29 | kbl | -
L serine deaminase | L Serine => Ammonium + Pyruvate | cytosol | 4.3.1.17 | tdcG or sdaA or sdaB or tnaA | -
phospho L serine phosphatase periplasmic | H2O + O Phospho L serine => Phosphate + L Serine | periplasm | 3.1.3.3 | aphA | -
sarcosine oxidase | H2O + O2 + Sarcosine => Formaldehyde + Glycine + Hydrogen peroxide | cytosol | 1.5.3.1 | solA | -
D serine deaminase | D Serine => Ammonium + Pyruvate | cytosol | 4.3.1.18 | dsdA | -
L threonine dehydrogenase | NAD+ + L Threonine => L 2 Amino 3 oxobutanoate + H + Nicotinamide adenine dinucleotide reduced | cytosol | 1.1.1.103 | tdh | -